A KEGG organism pathway
Organism: Lactiplantibacillus plantarum 16 (Prokaryotes > Bacteria > Bacilli > Lactiplantibacillus)
Projected from a reference pathway through KEGG orthologs, so not all of it need apply to this organism.

[Reactions]
D-Glucose 1-phosphate => dTDP-glucose. dTTP + D-Glucose 1-phosphate <=> Diphosphate + dTDP-glucose (R02328, EC 2.7.7.24). Catalysed by glucose-1-phosphate thymidylyltransferase: Lp16_H002.
dTDP-glucose => dTDP-4-oxo-6-deoxy-D-glucose. dTDP-glucose <=> dTDP-4-oxo-6-deoxy-D-glucose + H2O (R06513, EC 4.2.1.46). Catalysed by dTDP-glucose 4,6-dehydratase: Lp16_H004.

Name of this pathway: Acarbose and validamycin biosynthesis - Lactiplantibacillus plantarum 16
KEGG pathway lpz00525
Class: Metabolism > Biosynthesis of other secondary metabolites
